iAM957_Regulated_two-cell_model (extrevaro/CYANICA): Transport (part 1 of 15)
Organism: an organism or community that the file does not name
3155 reactions.
The model file names no subsystems; reactions are grouped by the subsystem or pathway that their identifiers have in BiGG, VMH, KEGG or MetaCyc, so a group may be only a fragment of its pathway.

1. Vegetative_EDA
   Vegetative_2ddg6p [cytosol] => Vegetative_g3p [cytosol] + Vegetative_pyr [cytosol] + Vegetative_Av_2448

2. Vegetative_FBA_b
   Vegetative_dhap [cytosol] + Vegetative_g3p [cytosol] => Vegetative_fdp [cytosol] + Vegetative_Av_1590

3. Vegetative_FBP
   Vegetative_h2o [cytosol] + Vegetative_fdp [cytosol] => Vegetative_pi [cytosol] + Vegetative_f6p [cytosol] + Vegetative_Av_1680

4. Vegetative_PGI_b
   Vegetative_f6p [cytosol] => Vegetative_g6p [cytosol] + Vegetative_Av_3708

5. Vegetative_PPGKr_b
   Vegetative_g6p [cytosol] + Vegetative_h2o [cytosol] => Vegetative_glc-D [cytosol] + Vegetative_pi [cytosol] + Vegetative_Av_4014

6. Vegetative_HEX1
   Vegetative_atp [cytosol] + Vegetative_glc-D [cytosol] => Vegetative_adp [cytosol] + Vegetative_g6p [cytosol] + Vegetative_h [cytosol] + Vegetative_Av_0933

7. Vegetative_PGK_b
   Vegetative_adp [cytosol] + Vegetative_13dpg [cytosol] => Vegetative_atp [cytosol] + Vegetative_3pg [cytosol] + Vegetative_Av_0772

8. Vegetative_PGK_f
   Vegetative_atp [cytosol] + Vegetative_3pg [cytosol] => Vegetative_adp [cytosol] + Vegetative_13dpg [cytosol] + Vegetative_Av_0772

9. Vegetative_GAPDi(nadp)
   Vegetative_h [cytosol] + Vegetative_13dpg [cytosol] + Vegetative_nadph [cytosol] => Vegetative_pi [cytosol] + Vegetative_g3p [cytosol] + Vegetative_nadp [cytosol] + Vegetative_Av_2318

10. Vegetative_FBA_b
   Vegetative_dhap [cytosol] + Vegetative_g3p [cytosol] => Vegetative_fdp [cytosol] + Vegetative_Av_2492

11. Vegetative_FBP
   Vegetative_h2o [cytosol] + Vegetative_fdp [cytosol] => Vegetative_pi [cytosol] + Vegetative_f6p [cytosol] + Vegetative_Av_3697

12. Vegetative_PGI2_b
   Vegetative_f6p [cytosol] => Vegetative_g6p-B [cytosol] + Vegetative_Av_3708

13. Vegetative_PPGK2r_b
   Vegetative_g6p-B [cytosol] + Vegetative_h2o [cytosol] => Vegetative_glc-B [cytosol] + Vegetative_pi [cytosol] + Vegetative_Av_4014

14. Vegetative_GLUK
   Vegetative_atp [cytosol] + Vegetative_glc-B [cytosol] => Vegetative_adp [cytosol] + Vegetative_h [cytosol] + Vegetative_g6p-B [cytosol] + Vegetative_Av_0933

15. Vegetative_PYK
   Vegetative_adp [cytosol] + Vegetative_h [cytosol] + Vegetative_pep [cytosol] => Vegetative_atp [cytosol] + Vegetative_pyr [cytosol] + Vegetative_Av_0494

16. Vegetative_HEX1
   Vegetative_atp [cytosol] + Vegetative_glc-D [cytosol] => Vegetative_adp [cytosol] + Vegetative_g6p [cytosol] + Vegetative_h [cytosol] + Vegetative_Av_4339

17. Vegetative_PYK
   Vegetative_adp [cytosol] + Vegetative_h [cytosol] + Vegetative_pep [cytosol] => Vegetative_atp [cytosol] + Vegetative_pyr [cytosol] + Vegetative_Av_1694

18. Vegetative_GLUK
   Vegetative_atp [cytosol] + Vegetative_glc-B [cytosol] => Vegetative_adp [cytosol] + Vegetative_h [cytosol] + Vegetative_g6p-B [cytosol] + Vegetative_Av_4339

19. Vegetative_SUCOAS_b
   Vegetative_adp [cytosol] + Vegetative_pi [cytosol] + Vegetative_succoa [cytosol] => Vegetative_atp [cytosol] + Vegetative_coa [cytosol] + Vegetative_succ [cytosol] + Vegetative_Av_1783 + Vegetative_Av_1784

20. Vegetative_PFK
   Vegetative_atp [cytosol] + Vegetative_f6p [cytosol] => Vegetative_adp [cytosol] + Vegetative_h [cytosol] + Vegetative_fdp [cytosol] + Vegetative_Av_3044

21. Vegetative_ACKr_b
   Vegetative_adp [cytosol] + Vegetative_actp [cytosol] => Vegetative_atp [cytosol] + Vegetative_ac [cytosol] + Vegetative_Av_0490

22. Vegetative_ACS
   Vegetative_atp [cytosol] + Vegetative_coa [cytosol] + Vegetative_ac [cytosol] => Vegetative_accoa [cytosol] + Vegetative_ppi [cytosol] + Vegetative_amp [cytosol] + Vegetative_Av_1206

23. Vegetative_CS
   Vegetative_h2o [cytosol] + Vegetative_accoa [cytosol] + Vegetative_oaa [cytosol] => Vegetative_h [cytosol] + Vegetative_coa [cytosol] + Vegetative_cit [cytosol] + Vegetative_Av_2713

24. Vegetative_ACONTa_f
   Vegetative_cit [cytosol] => Vegetative_h2o [cytosol] + Vegetative_acon-C [cytosol] + Vegetative_Av_0569

25. Vegetative_ACONTa_b
   Vegetative_h2o [cytosol] + Vegetative_acon-C [cytosol] => Vegetative_cit [cytosol] + Vegetative_Av_0569

26. Vegetative_ACONTb_f
   Vegetative_h2o [cytosol] + Vegetative_acon-C [cytosol] => Vegetative_icit [cytosol] + Vegetative_Av_0569

27. Vegetative_ACONTb_b
   Vegetative_icit [cytosol] => Vegetative_h2o [cytosol] + Vegetative_acon-C [cytosol] + Vegetative_Av_0569

28. Vegetative_ENO_b
   Vegetative_h2o [cytosol] + Vegetative_pep [cytosol] => Vegetative_2pg [cytosol] + Vegetative_Av_3517

29. Vegetative_PGM_f
   Vegetative_2pg [cytosol] => Vegetative_3pg [cytosol] + Vegetative_Av_0723

30. Vegetative_PGM_b
   Vegetative_3pg [cytosol] => Vegetative_2pg [cytosol] + Vegetative_Av_0723

31. Vegetative_PGM_f
   Vegetative_2pg [cytosol] => Vegetative_3pg [cytosol] + Vegetative_Av_3651

32. Vegetative_PGM_b
   Vegetative_3pg [cytosol] => Vegetative_2pg [cytosol] + Vegetative_Av_3651

33. Vegetative_ENO_f
   Vegetative_2pg [cytosol] => Vegetative_h2o [cytosol] + Vegetative_pep [cytosol] + Vegetative_Av_3517

34. Vegetative_ALDD2x
   Vegetative_h2o [cytosol] + Vegetative_nad [cytosol] + Vegetative_acald [cytosol] => 2 Vegetative_h [cytosol] + Vegetative_nadh [cytosol] + Vegetative_ac [cytosol] + Vegetative_Av_1554

35. Vegetative_ACKr_f
   Vegetative_atp [cytosol] + Vegetative_ac [cytosol] => Vegetative_adp [cytosol] + Vegetative_actp [cytosol] + Vegetative_Av_0490

36. Vegetative_APH_f
   Vegetative_h2o [cytosol] + Vegetative_actp [cytosol] => Vegetative_h [cytosol] + Vegetative_pi [cytosol] + Vegetative_ac [cytosol] + Vegetative_Av_4481

37. Vegetative_APH_b
   Vegetative_h [cytosol] + Vegetative_pi [cytosol] + Vegetative_ac [cytosol] => Vegetative_h2o [cytosol] + Vegetative_actp [cytosol] + Vegetative_Av_4481

38. Vegetative_ALDD2x
   Vegetative_h2o [cytosol] + Vegetative_nad [cytosol] + Vegetative_acald [cytosol] => 2 Vegetative_h [cytosol] + Vegetative_nadh [cytosol] + Vegetative_ac [cytosol] + Vegetative_Av_2258

39. Vegetative_ACt2rpp_b
   Vegetative_h [cytosol] + Vegetative_ac [cytosol] => Vegetative_h [periplasm] + Vegetative_ac [periplasm]

40. Vegetative_ACt2rpp_f
   Vegetative_h [periplasm] + Vegetative_ac [periplasm] => Vegetative_h [cytosol] + Vegetative_ac [cytosol]

41. Vegetative_PYK2
   Vegetative_h [cytosol] + Vegetative_pep [cytosol] + Vegetative_udp [cytosol] => Vegetative_pyr [cytosol] + Vegetative_utp [cytosol] + Vegetative_Av_0494

42. Vegetative_PPS
   Vegetative_atp [cytosol] + Vegetative_h2o [cytosol] + Vegetative_pyr [cytosol] => 2 Vegetative_h [cytosol] + Vegetative_pi [cytosol] + Vegetative_pep [cytosol] + Vegetative_amp [cytosol] + Vegetative_Av_3388

43. Vegetative_PRPPS_b
   Vegetative_h [cytosol] + Vegetative_amp [cytosol] + Vegetative_prpp [cytosol] => Vegetative_atp [cytosol] + Vegetative_r5p [cytosol] + Vegetative_Av_1994

44. Vegetative_SUCOAS_f
   Vegetative_atp [cytosol] + Vegetative_coa [cytosol] + Vegetative_succ [cytosol] => Vegetative_adp [cytosol] + Vegetative_pi [cytosol] + Vegetative_succoa [cytosol] + Vegetative_Av_1783 + Vegetative_Av_1784

45. Vegetative_PPAKr_f
   Vegetative_adp [cytosol] + Vegetative_ppap [cytosol] => Vegetative_atp [cytosol] + Vegetative_ppa [cytosol] + Vegetative_Av_0490

46. Vegetative_GNK
   Vegetative_atp [cytosol] + Vegetative_glcn [cytosol] => Vegetative_adp [cytosol] + Vegetative_h [cytosol] + Vegetative_6pgc [cytosol] + Vegetative_Av_4858

47. Vegetative_GND
   Vegetative_nadp [cytosol] + Vegetative_6pgc [cytosol] => Vegetative_nadph [cytosol] + Vegetative_co2 [cytosol] + Vegetative_ru5p-D [cytosol] + Vegetative_Av_2527

48. Vegetative_ICDHyr_b
   Vegetative_nadph [cytosol] + Vegetative_co2 [cytosol] + Vegetative_akg [cytosol] => Vegetative_nadp [cytosol] + Vegetative_icit [cytosol] + Vegetative_Av_4831

49. Vegetative_ICDHyr_f
   Vegetative_nadp [cytosol] + Vegetative_icit [cytosol] => Vegetative_nadph [cytosol] + Vegetative_co2 [cytosol] + Vegetative_akg [cytosol] + Vegetative_Av_4831

50. Vegetative_HCITS
   Vegetative_h2o [cytosol] + Vegetative_accoa [cytosol] + Vegetative_akg [cytosol] => Vegetative_h [cytosol] + Vegetative_coa [cytosol] + Vegetative_hcit [cytosol] + Vegetative_Av_0938

51. Vegetative_POR_ava
   Vegetative_pyr [cytosol] + Vegetative_coa [cytosol] + 2 Vegetative_fdxo-2:2 [cytosol] => Vegetative_h [cytosol] + Vegetative_co2 [cytosol] + Vegetative_accoa [cytosol] + 2 Vegetative_fdxr-2:2 [cytosol] + Vegetative_Av_1080

52. Vegetative_G1PACT
   Vegetative_accoa [cytosol] + Vegetative_gam1p [cytosol] => Vegetative_h [cytosol] + Vegetative_coa [cytosol] + Vegetative_acgam1p [cytosol] + Vegetative_Av_1776

53. Vegetative_UAGDP
   Vegetative_h [cytosol] + Vegetative_utp [cytosol] + Vegetative_acgam1p [cytosol] => Vegetative_ppi [cytosol] + Vegetative_uacgam [cytosol] + Vegetative_Av_1776

54. Vegetative_GALU_b
   Vegetative_ppi [cytosol] + Vegetative_udpg [cytosol] => Vegetative_h [cytosol] + Vegetative_utp [cytosol] + Vegetative_g1p [cytosol] + Vegetative_Av_4927

55. Vegetative_GALU_f
   Vegetative_h [cytosol] + Vegetative_utp [cytosol] + Vegetative_g1p [cytosol] => Vegetative_ppi [cytosol] + Vegetative_udpg [cytosol] + Vegetative_Av_4927

56. Vegetative_G1PCTYT_b
   Vegetative_ppi [cytosol] + Vegetative_cdpglc [cytosol] => Vegetative_h [cytosol] + Vegetative_ctp [cytosol] + Vegetative_g1p [cytosol] + Vegetative_Av_1106

57. Vegetative_G1PCTYT_f
   Vegetative_h [cytosol] + Vegetative_ctp [cytosol] + Vegetative_g1p [cytosol] => Vegetative_ppi [cytosol] + Vegetative_cdpglc [cytosol] + Vegetative_Av_1106

58. Vegetative_APAT_f
   Vegetative_ppi [cytosol] + Vegetative_ppad [cytosol] => Vegetative_atp [cytosol] + Vegetative_ppa [cytosol] + Vegetative_Av_1206

59. Vegetative_PRPPS_f
   Vegetative_atp [cytosol] + Vegetative_r5p [cytosol] => Vegetative_h [cytosol] + Vegetative_amp [cytosol] + Vegetative_prpp [cytosol] + Vegetative_Av_1994

60. Vegetative_PRPPS_b
   Vegetative_h [cytosol] + Vegetative_amp [cytosol] + Vegetative_prpp [cytosol] => Vegetative_atp [cytosol] + Vegetative_r5p [cytosol] + Vegetative_Av_4123

61. Vegetative_PRPPS_f
   Vegetative_atp [cytosol] + Vegetative_r5p [cytosol] => Vegetative_h [cytosol] + Vegetative_amp [cytosol] + Vegetative_prpp [cytosol] + Vegetative_Av_4123

62. Vegetative_PACPT_f
   Vegetative_h [cytosol] + Vegetative_amp [cytosol] + Vegetative_ppcoa [cytosol] => Vegetative_coa [cytosol] + Vegetative_ppad [cytosol] + Vegetative_Av_1206

63. Vegetative_POR_ava
   Vegetative_pyr [cytosol] + Vegetative_coa [cytosol] + 2 Vegetative_fdxo-2:2 [cytosol] => Vegetative_h [cytosol] + Vegetative_co2 [cytosol] + Vegetative_accoa [cytosol] + 2 Vegetative_fdxr-2:2 [cytosol] + Vegetative_Av_3046

64. Vegetative_HCITS
   Vegetative_h2o [cytosol] + Vegetative_accoa [cytosol] + Vegetative_akg [cytosol] => Vegetative_h [cytosol] + Vegetative_coa [cytosol] + Vegetative_hcit [cytosol] + Vegetative_Av_3956

65. Vegetative_PACPT_b
   Vegetative_coa [cytosol] + Vegetative_ppad [cytosol] => Vegetative_h [cytosol] + Vegetative_amp [cytosol] + Vegetative_ppcoa [cytosol] + Vegetative_Av_1206

66. Vegetative_ADSL1r_b
   Vegetative_amp [cytosol] + Vegetative_fum [cytosol] => Vegetative_dcamp [cytosol] + Vegetative_Av_3410

67. Vegetative_ADSL1r_f
   Vegetative_dcamp [cytosol] => Vegetative_amp [cytosol] + Vegetative_fum [cytosol] + Vegetative_Av_3410

68. Vegetative_NTD7
   Vegetative_h2o [cytosol] + Vegetative_amp [cytosol] => Vegetative_pi [cytosol] + Vegetative_adn [cytosol] + Vegetative_Av_2116

69. Vegetative_ADNUC
   Vegetative_h2o [cytosol] + Vegetative_adn [cytosol] => Vegetative_rib-D [cytosol] + Vegetative_ade [cytosol] + Vegetative_Av_3071

70. Vegetative_ADPT
   Vegetative_prpp [cytosol] + Vegetative_ade [cytosol] => Vegetative_ppi [cytosol] + Vegetative_amp [cytosol] + Vegetative_Av_2470

71. Vegetative_NTD7
   Vegetative_h2o [cytosol] + Vegetative_amp [cytosol] => Vegetative_pi [cytosol] + Vegetative_adn [cytosol] + Vegetative_Av_3836

72. Vegetative_ADNUC
   Vegetative_h2o [cytosol] + Vegetative_adn [cytosol] => Vegetative_rib-D [cytosol] + Vegetative_ade [cytosol] + Vegetative_Av_3900

73. Vegetative_RBK
   Vegetative_atp [cytosol] + Vegetative_rib-D [cytosol] => Vegetative_adp [cytosol] + Vegetative_h [cytosol] + Vegetative_r5p [cytosol] + Vegetative_Av_0252

74. Vegetative_PPK2r_b
   Vegetative_adp [cytosol] + Vegetative_pppi [cytosol] => Vegetative_atp [cytosol] + Vegetative_ppi [cytosol] + Vegetative_Av_3165

75. Vegetative_DRBK
   Vegetative_atp [cytosol] + Vegetative_drib [cytosol] => Vegetative_adp [cytosol] + Vegetative_h [cytosol] + Vegetative_2dr5p [cytosol] + Vegetative_Av_0252

76. Vegetative_DRPA
   Vegetative_2dr5p [cytosol] => Vegetative_g3p [cytosol] + Vegetative_acald [cytosol] + Vegetative_Av_0730

77. Vegetative_ALDD2y
   Vegetative_h2o [cytosol] + Vegetative_nadp [cytosol] + Vegetative_acald [cytosol] => 2 Vegetative_h [cytosol] + Vegetative_nadph [cytosol] + Vegetative_ac [cytosol] + Vegetative_Av_3615

78. Vegetative_PYK2
   Vegetative_h [cytosol] + Vegetative_pep [cytosol] + Vegetative_udp [cytosol] => Vegetative_pyr [cytosol] + Vegetative_utp [cytosol] + Vegetative_Av_1694

79. Vegetative_PPS
   Vegetative_atp [cytosol] + Vegetative_h2o [cytosol] + Vegetative_pyr [cytosol] => 2 Vegetative_h [cytosol] + Vegetative_pi [cytosol] + Vegetative_pep [cytosol] + Vegetative_amp [cytosol] + Vegetative_Av_3841

80. Vegetative_ADK1_f
   Vegetative_atp [cytosol] + Vegetative_amp [cytosol] => 2 Vegetative_adp [cytosol] + Vegetative_Av_0710

81. Vegetative_PRASCS_b
   Vegetative_adp [cytosol] + Vegetative_h [cytosol] + Vegetative_pi [cytosol] + Vegetative_25aics [cytosol] => Vegetative_atp [cytosol] + Vegetative_5aizc [cytosol] + Vegetative_asp-L [cytosol] + Vegetative_Av_0093

82. Vegetative_AIRC3_f
   Vegetative_5aizc [cytosol] => Vegetative_5caiz [cytosol] + Vegetative_Av_2953

83. Vegetative_AIRC3_b
   Vegetative_5caiz [cytosol] => Vegetative_5aizc [cytosol] + Vegetative_Av_2953

84. Vegetative_PRASCS_f
   Vegetative_atp [cytosol] + Vegetative_5aizc [cytosol] + Vegetative_asp-L [cytosol] => Vegetative_adp [cytosol] + Vegetative_h [cytosol] + Vegetative_pi [cytosol] + Vegetative_25aics [cytosol] + Vegetative_Av_0093

85. Vegetative_ADSL2r_f
   Vegetative_25aics [cytosol] => Vegetative_fum [cytosol] + Vegetative_aicar [cytosol] + Vegetative_Av_3410

86. Vegetative_ADSL2r_b
   Vegetative_fum [cytosol] + Vegetative_aicar [cytosol] => Vegetative_25aics [cytosol] + Vegetative_Av_3410

87. Vegetative_ADPT2_f
   Vegetative_ppi [cytosol] + Vegetative_aicar [cytosol] => Vegetative_prpp [cytosol] + Vegetative_C04051 [cytosol] + Vegetative_Av_2470

88. Vegetative_ADPT2_b
   Vegetative_prpp [cytosol] + Vegetative_C04051 [cytosol] => Vegetative_ppi [cytosol] + Vegetative_aicar [cytosol] + Vegetative_Av_2470

89. Vegetative_AICART_f
   Vegetative_10fthf [cytosol] + Vegetative_aicar [cytosol] => Vegetative_thf [cytosol] + Vegetative_fprica [cytosol] + Vegetative_Av_3818

90. Vegetative_AICART_b
   Vegetative_thf [cytosol] + Vegetative_fprica [cytosol] => Vegetative_10fthf [cytosol] + Vegetative_aicar [cytosol] + Vegetative_Av_3818

91. Vegetative_FTHFD
   Vegetative_h2o [cytosol] + Vegetative_10fthf [cytosol] => Vegetative_h [cytosol] + Vegetative_for [cytosol] + Vegetative_thf [cytosol] + Vegetative_Av_4234

92. Vegetative_FDH
   Vegetative_nad [cytosol] + Vegetative_for [cytosol] => Vegetative_nadh [cytosol] + Vegetative_co2 [cytosol] + Vegetative_Av_4544

93. Vegetative_PPC
   Vegetative_h2o [cytosol] + Vegetative_pep [cytosol] + Vegetative_co2 [cytosol] => Vegetative_h [cytosol] + Vegetative_pi [cytosol] + Vegetative_oaa [cytosol] + Vegetative_Av_2134

94. Vegetative_PYK3
   Vegetative_h [cytosol] + Vegetative_pep [cytosol] + Vegetative_gdp [cytosol] => Vegetative_pyr [cytosol] + Vegetative_gtp [cytosol] + Vegetative_Av_0494

95. Vegetative_MAN1PT
   Vegetative_h [cytosol] + Vegetative_gtp [cytosol] + Vegetative_man1p [cytosol] => Vegetative_ppi [cytosol] + Vegetative_gdpmann [cytosol] + Vegetative_Av_0182

96. Vegetative_GMAND
   Vegetative_gdpmann [cytosol] => Vegetative_h2o [cytosol] + Vegetative_gdpddman [cytosol] + Vegetative_Av_2097

97. Vegetative_GFUCS
   Vegetative_h [cytosol] + Vegetative_nadph [cytosol] + Vegetative_gdpddman [cytosol] => Vegetative_nadp [cytosol] + Vegetative_gdpfuc [cytosol] + Vegetative_Av_2096

98. Vegetative_G1DHx_f
   Vegetative_nadp [cytosol] + Vegetative_glc-B [cytosol] => Vegetative_h [cytosol] + Vegetative_nadph [cytosol] + Vegetative_g15lac [cytosol] + Vegetative_Av_1863

99. Vegetative_G1DHx_b
   Vegetative_h [cytosol] + Vegetative_nadph [cytosol] + Vegetative_g15lac [cytosol] => Vegetative_nadp [cytosol] + Vegetative_glc-B [cytosol] + Vegetative_Av_1863

100. Vegetative_G1DHy_f
   Vegetative_nad [cytosol] + Vegetative_glc-B [cytosol] => Vegetative_h [cytosol] + Vegetative_nadh [cytosol] + Vegetative_g15lac [cytosol] + Vegetative_Av_1863

101. Vegetative_G1DHy_b
   Vegetative_h [cytosol] + Vegetative_nadh [cytosol] + Vegetative_g15lac [cytosol] => Vegetative_nad [cytosol] + Vegetative_glc-B [cytosol] + Vegetative_Av_1863

102. Vegetative_GAPDi
   Vegetative_pi [cytosol] + Vegetative_g3p [cytosol] + Vegetative_nad [cytosol] => Vegetative_h [cytosol] + Vegetative_13dpg [cytosol] + Vegetative_nadh [cytosol] + Vegetative_Av_0495

103. Vegetative_PYK3
   Vegetative_h [cytosol] + Vegetative_pep [cytosol] + Vegetative_gdp [cytosol] => Vegetative_pyr [cytosol] + Vegetative_gtp [cytosol] + Vegetative_Av_1694

104. Vegetative_MAN1PT
   Vegetative_h [cytosol] + Vegetative_gtp [cytosol] + Vegetative_man1p [cytosol] => Vegetative_ppi [cytosol] + Vegetative_gdpmann [cytosol] + Vegetative_Av_2680

105. Vegetative_GMAND
   Vegetative_gdpmann [cytosol] => Vegetative_h2o [cytosol] + Vegetative_gdpddman [cytosol] + Vegetative_Av_3444

106. Vegetative_FUM_f
   Vegetative_h2o [cytosol] + Vegetative_fum [cytosol] => Vegetative_mal-L [cytosol] + Vegetative_Av_3556

107. Vegetative_FUM_b
   Vegetative_mal-L [cytosol] => Vegetative_h2o [cytosol] + Vegetative_fum [cytosol] + Vegetative_Av_3556

108. Vegetative_MALEI_b
   Vegetative_fum [cytosol] => Vegetative_male [cytosol] + Vegetative_Av_4999

109. Vegetative_MALEI_f
   Vegetative_male [cytosol] => Vegetative_fum [cytosol] + Vegetative_Av_4999

110. Vegetative_DHORDfum
   Vegetative_fum [cytosol] + Vegetative_dhor-S [cytosol] => Vegetative_succ [cytosol] + Vegetative_orot [cytosol] + Vegetative_Av_3045

111. Vegetative_DHORD_b
   Vegetative_h2o2 [cytosol] + Vegetative_orot [cytosol] => Vegetative_o2 [cytosol] + Vegetative_dhor-S [cytosol] + Vegetative_Av_3045

112. Vegetative_DHORTS_f
   Vegetative_h2o [cytosol] + Vegetative_dhor-S [cytosol] => Vegetative_h [cytosol] + Vegetative_cbasp [cytosol] + Vegetative_Av_0120

113. Vegetative_DHORTS_b
   Vegetative_h [cytosol] + Vegetative_cbasp [cytosol] => Vegetative_h2o [cytosol] + Vegetative_dhor-S [cytosol] + Vegetative_Av_0120

114. Vegetative_DHORTS_f
   Vegetative_h2o [cytosol] + Vegetative_dhor-S [cytosol] => Vegetative_h [cytosol] + Vegetative_cbasp [cytosol] + Vegetative_Av_3650

115. Vegetative_DHORTS_b
   Vegetative_h [cytosol] + Vegetative_cbasp [cytosol] => Vegetative_h2o [cytosol] + Vegetative_dhor-S [cytosol] + Vegetative_Av_3650

116. Vegetative_DHORD_f
   Vegetative_o2 [cytosol] + Vegetative_dhor-S [cytosol] => Vegetative_h2o2 [cytosol] + Vegetative_orot [cytosol] + Vegetative_Av_3045

117. Vegetative_CAT
   2 Vegetative_h2o2 [cytosol] => 2 Vegetative_h2o [cytosol] + Vegetative_o2 [cytosol] + Vegetative_Av_3821

118. Vegetative_PGL
   Vegetative_h2o [cytosol] + Vegetative_6pgl [cytosol] => Vegetative_h [cytosol] + Vegetative_6pgc [cytosol] + Vegetative_Av_4215

119. Vegetative_GND
   Vegetative_nadp [cytosol] + Vegetative_6pgc [cytosol] => Vegetative_nadph [cytosol] + Vegetative_co2 [cytosol] + Vegetative_ru5p-D [cytosol] + Vegetative_Av_C0152

120. Vegetative_RBPC_f
   Vegetative_h2o [cytosol] + Vegetative_co2 [cytosol] + Vegetative_rb15bp [cytosol] => 2 Vegetative_h [cytosol] + 2 Vegetative_3pg [cytosol] + Vegetative_Av_3905 + Vegetative_Av_3907

121. Vegetative_RBPC_b
   2 Vegetative_h [cytosol] + 2 Vegetative_3pg [cytosol] => Vegetative_h2o [cytosol] + Vegetative_co2 [cytosol] + Vegetative_rb15bp [cytosol] + Vegetative_Av_3905 + Vegetative_Av_3907

122. Vegetative_GLYCL_2
   Vegetative_nadh [cytosol] + Vegetative_co2 [cytosol] + Vegetative_nh4 [cytosol] + Vegetative_mlthf [cytosol] => Vegetative_nad [cytosol] + Vegetative_thf [cytosol] + Vegetative_gly [cytosol] + Vegetative_Av_1651

123. Vegetative_GHMT2r_b
   Vegetative_h2o [cytosol] + Vegetative_gly [cytosol] + Vegetative_mlthf [cytosol] => Vegetative_thf [cytosol] + Vegetative_ser-L [cytosol] + Vegetative_Av_2076

124. Vegetative_GHMT2r_f
   Vegetative_thf [cytosol] + Vegetative_ser-L [cytosol] => Vegetative_h2o [cytosol] + Vegetative_gly [cytosol] + Vegetative_mlthf [cytosol] + Vegetative_Av_2076

125. Vegetative_SGAT_b
   Vegetative_gly [cytosol] + Vegetative_hpyr [cytosol] => Vegetative_glx [cytosol] + Vegetative_ser-L [cytosol] + Vegetative_Av_5058

126. Vegetative_SGAT_f
   Vegetative_glx [cytosol] + Vegetative_ser-L [cytosol] => Vegetative_gly [cytosol] + Vegetative_hpyr [cytosol] + Vegetative_Av_5058

127. Vegetative_AGT_b
   Vegetative_pyr [cytosol] + Vegetative_gly [cytosol] => Vegetative_glx [cytosol] + Vegetative_ala-L [cytosol] + Vegetative_Av_5058

128. Vegetative_AGT_f
   Vegetative_glx [cytosol] + Vegetative_ala-L [cytosol] => Vegetative_pyr [cytosol] + Vegetative_gly [cytosol] + Vegetative_Av_5058

129. Vegetative_GLYCL
   Vegetative_nad [cytosol] + Vegetative_thf [cytosol] + Vegetative_gly [cytosol] => Vegetative_nadh [cytosol] + Vegetative_co2 [cytosol] + Vegetative_nh4 [cytosol] + Vegetative_mlthf [cytosol] + Vegetative_Av_1651

130. Vegetative_GLYCL_2
   Vegetative_nadh [cytosol] + Vegetative_co2 [cytosol] + Vegetative_nh4 [cytosol] + Vegetative_mlthf [cytosol] => Vegetative_nad [cytosol] + Vegetative_thf [cytosol] + Vegetative_gly [cytosol] + Vegetative_Av_2760

131. Vegetative_PRAGS
   Vegetative_atp [cytosol] + Vegetative_gly [cytosol] + Vegetative_pram [cytosol] => Vegetative_adp [cytosol] + Vegetative_h [cytosol] + Vegetative_pi [cytosol] + Vegetative_gar [cytosol] + Vegetative_Av_3227

132. Vegetative_NDPK1_b
   Vegetative_adp [cytosol] + Vegetative_gtp [cytosol] => Vegetative_atp [cytosol] + Vegetative_gdp [cytosol] + Vegetative_Av_3424

133. Vegetative_PFK_3
   Vegetative_atp [cytosol] + Vegetative_s7p [cytosol] => Vegetative_adp [cytosol] + Vegetative_h [cytosol] + Vegetative_s17bp [cytosol] + Vegetative_Av_3044

134. Vegetative_NDPK10_b
   Vegetative_adp [cytosol] + Vegetative_ditp [cytosol] => Vegetative_atp [cytosol] + Vegetative_didp [cytosol] + Vegetative_Av_3424

135. Vegetative_XYLK
   Vegetative_atp [cytosol] + Vegetative_xylu-D [cytosol] => Vegetative_adp [cytosol] + Vegetative_h [cytosol] + Vegetative_xu5p-D [cytosol] + Vegetative_Av_2006

136. Vegetative_NDPK2_b
   Vegetative_adp [cytosol] + Vegetative_utp [cytosol] => Vegetative_atp [cytosol] + Vegetative_udp [cytosol] + Vegetative_Av_3424

137. Vegetative_HEX7
   Vegetative_atp [cytosol] + Vegetative_fru [cytosol] => Vegetative_adp [cytosol] + Vegetative_h [cytosol] + Vegetative_f6p [cytosol] + Vegetative_Av_2919

138. Vegetative_NDPK3_b
   Vegetative_adp [cytosol] + Vegetative_ctp [cytosol] => Vegetative_atp [cytosol] + Vegetative_cdp [cytosol] + Vegetative_Av_3424

139. Vegetative_PFK_2
   Vegetative_atp [cytosol] + Vegetative_tag6p-D [cytosol] => Vegetative_adp [cytosol] + Vegetative_h [cytosol] + Vegetative_tagdp-D [cytosol] + Vegetative_Av_3044

140. Vegetative_NDPK4_b
   Vegetative_adp [cytosol] + Vegetative_dttp [cytosol] => Vegetative_atp [cytosol] + Vegetative_dtdp [cytosol] + Vegetative_Av_3424

141. Vegetative_GLGC
   Vegetative_atp [cytosol] + Vegetative_h [cytosol] + Vegetative_g1p [cytosol] => Vegetative_ppi [cytosol] + Vegetative_adpglc [cytosol] + Vegetative_Av_2020

142. Vegetative_GLCS1
   Vegetative_adpglc [cytosol] => Vegetative_adp [cytosol] + Vegetative_h [cytosol] + Vegetative_glycogen [cytosol] + Vegetative_Av_2631

143. Vegetative_NDPK5_b
   Vegetative_adp [cytosol] + Vegetative_dgtp [cytosol] => Vegetative_atp [cytosol] + Vegetative_dgdp [cytosol] + Vegetative_Av_3424

144. Vegetative_ACGAMK
   Vegetative_atp [cytosol] + Vegetative_acgam [cytosol] => Vegetative_adp [cytosol] + Vegetative_h [cytosol] + Vegetative_acgam6p [cytosol] + Vegetative_Av_2007

145. Vegetative_AGDC
   Vegetative_h2o [cytosol] + Vegetative_acgam6p [cytosol] => Vegetative_ac [cytosol] + Vegetative_gam6p [cytosol] + Vegetative_Av_2952

146. Vegetative_PGAMT_b
   Vegetative_gam6p [cytosol] => Vegetative_gam1p [cytosol] + Vegetative_Av_3769

147. Vegetative_PGAMT_f
   Vegetative_gam1p [cytosol] => Vegetative_gam6p [cytosol] + Vegetative_Av_3769

148. Vegetative_G6PDA
   Vegetative_h2o [cytosol] + Vegetative_gam6p [cytosol] => Vegetative_f6p [cytosol] + Vegetative_nh4 [cytosol] + Vegetative_Av_4629

149. Vegetative_TKT2_b
   Vegetative_f6p [cytosol] + Vegetative_g3p [cytosol] => Vegetative_xu5p-D [cytosol] + Vegetative_e4p [cytosol] + Vegetative_Av_1655

150. Vegetative_TKT2_f
   Vegetative_xu5p-D [cytosol] + Vegetative_e4p [cytosol] => Vegetative_f6p [cytosol] + Vegetative_g3p [cytosol] + Vegetative_Av_1655

151. Vegetative_TKT2_b
   Vegetative_f6p [cytosol] + Vegetative_g3p [cytosol] => Vegetative_xu5p-D [cytosol] + Vegetative_e4p [cytosol] + Vegetative_Av_3645

152. Vegetative_TKT2_f
   Vegetative_xu5p-D [cytosol] + Vegetative_e4p [cytosol] => Vegetative_f6p [cytosol] + Vegetative_g3p [cytosol] + Vegetative_Av_3645

153. Vegetative_TALA_b
   Vegetative_f6p [cytosol] + Vegetative_e4p [cytosol] => Vegetative_g3p [cytosol] + Vegetative_s7p [cytosol] + Vegetative_Av_0493

154. Vegetative_TPI_b
   Vegetative_g3p [cytosol] => Vegetative_dhap [cytosol] + Vegetative_Av_3290

155. Vegetative_TPI_f
   Vegetative_dhap [cytosol] => Vegetative_g3p [cytosol] + Vegetative_Av_3290

156. Vegetative_GAPDi
   Vegetative_pi [cytosol] + Vegetative_g3p [cytosol] + Vegetative_nad [cytosol] => Vegetative_h [cytosol] + Vegetative_13dpg [cytosol] + Vegetative_nadh [cytosol] + Vegetative_Av_3715

157. Vegetative_PYK4
   Vegetative_h [cytosol] + Vegetative_pep [cytosol] + Vegetative_cdp [cytosol] => Vegetative_pyr [cytosol] + Vegetative_ctp [cytosol] + Vegetative_Av_0494

158. Vegetative_DASYN160
   Vegetative_h [cytosol] + Vegetative_ctp [cytosol] + Vegetative_pa160 [cytosol] => Vegetative_ppi [cytosol] + Vegetative_cdpdhdecg [cytosol] + Vegetative_Av_1818

159. Vegetative_PGSA160
   Vegetative_glyc3p [cytosol] + Vegetative_cdpdhdecg [cytosol] => Vegetative_h [cytosol] + Vegetative_cmp [cytosol] + Vegetative_pgp160 [cytosol] + Vegetative_Av_1643

160. Vegetative_NTD4
   Vegetative_h2o [cytosol] + Vegetative_cmp [cytosol] => Vegetative_pi [cytosol] + Vegetative_cytd [cytosol] + Vegetative_Av_2116

161. Vegetative_PPGKr_f
   Vegetative_glc-D [cytosol] + Vegetative_pi [cytosol] => Vegetative_g6p [cytosol] + Vegetative_h2o [cytosol] + Vegetative_Av_4014

162. Vegetative_PGI_f
   Vegetative_g6p [cytosol] => Vegetative_f6p [cytosol] + Vegetative_Av_3708

163. Vegetative_TALA_b
   Vegetative_f6p [cytosol] + Vegetative_e4p [cytosol] => Vegetative_g3p [cytosol] + Vegetative_s7p [cytosol] + Vegetative_Av_1681

164. Vegetative_TKT1_b
   Vegetative_g3p [cytosol] + Vegetative_s7p [cytosol] => Vegetative_xu5p-D [cytosol] + Vegetative_r5p [cytosol] + Vegetative_Av_1655

165. Vegetative_RPI_f
   Vegetative_r5p [cytosol] => Vegetative_ru5p-D [cytosol] + Vegetative_Av_4491

166. Vegetative_RPE_f
   Vegetative_ru5p-D [cytosol] => Vegetative_xu5p-D [cytosol] + Vegetative_Av_4675

167. Vegetative_RPE_b
   Vegetative_xu5p-D [cytosol] => Vegetative_ru5p-D [cytosol] + Vegetative_Av_4675

168. Vegetative_RPI_b
   Vegetative_ru5p-D [cytosol] => Vegetative_r5p [cytosol] + Vegetative_Av_4491

169. Vegetative_TKT1_f
   Vegetative_xu5p-D [cytosol] + Vegetative_r5p [cytosol] => Vegetative_g3p [cytosol] + Vegetative_s7p [cytosol] + Vegetative_Av_1655

170. Vegetative_TKT1_b
   Vegetative_g3p [cytosol] + Vegetative_s7p [cytosol] => Vegetative_xu5p-D [cytosol] + Vegetative_r5p [cytosol] + Vegetative_Av_3645

171. Vegetative_TKT1_f
   Vegetative_xu5p-D [cytosol] + Vegetative_r5p [cytosol] => Vegetative_g3p [cytosol] + Vegetative_s7p [cytosol] + Vegetative_Av_3645

172. Vegetative_TALA_f
   Vegetative_g3p [cytosol] + Vegetative_s7p [cytosol] => Vegetative_f6p [cytosol] + Vegetative_e4p [cytosol] + Vegetative_Av_0493

173. Vegetative_FBA3_b
   Vegetative_dhap [cytosol] + Vegetative_e4p [cytosol] => Vegetative_s17bp [cytosol] + Vegetative_Av_1590

174. Vegetative_FBA3_f
   Vegetative_s17bp [cytosol] => Vegetative_dhap [cytosol] + Vegetative_e4p [cytosol] + Vegetative_Av_1590

175. Vegetative_FBA3_b
   Vegetative_dhap [cytosol] + Vegetative_e4p [cytosol] => Vegetative_s17bp [cytosol] + Vegetative_Av_2492

176. Vegetative_FBA3_f
   Vegetative_s17bp [cytosol] => Vegetative_dhap [cytosol] + Vegetative_e4p [cytosol] + Vegetative_Av_2492

177. Vegetative_FBA2_b
   Vegetative_dhap [cytosol] + Vegetative_glyald [cytosol] => Vegetative_f1p [cytosol] + Vegetative_Av_1590

178. Vegetative_FBA2_f
   Vegetative_f1p [cytosol] => Vegetative_dhap [cytosol] + Vegetative_glyald [cytosol] + Vegetative_Av_1590

179. Vegetative_FBA2_b
   Vegetative_dhap [cytosol] + Vegetative_glyald [cytosol] => Vegetative_f1p [cytosol] + Vegetative_Av_2492

180. Vegetative_FBA2_f
   Vegetative_f1p [cytosol] => Vegetative_dhap [cytosol] + Vegetative_glyald [cytosol] + Vegetative_Av_2492

181. Vegetative_G3PD2_b
   Vegetative_h [cytosol] + Vegetative_dhap [cytosol] + Vegetative_nadph [cytosol] => Vegetative_nadp [cytosol] + Vegetative_glyc3p [cytosol] + Vegetative_Av_1163

182. Vegetative_G3PAT160
   Vegetative_palmACP [cytosol] + Vegetative_glyc3p [cytosol] => Vegetative_ACP [cytosol] + Vegetative_1hdecg3p [cytosol] + Vegetative_Av_2728

183. Vegetative_AGPAT160
   Vegetative_palmACP [cytosol] + Vegetative_1hdecg3p [cytosol] => Vegetative_ACP [cytosol] + Vegetative_pa160 [cytosol] + Vegetative_Av_2141

184. Vegetative_MCOATA_f
   Vegetative_malcoa [cytosol] + Vegetative_ACP [cytosol] => Vegetative_coa [cytosol] + Vegetative_malACP [cytosol] + Vegetative_Av_2730

185. Vegetative_SERAT_b
   Vegetative_coa [cytosol] + Vegetative_acser [cytosol] => Vegetative_accoa [cytosol] + Vegetative_ser-L [cytosol] + Vegetative_Av_1668

186. Vegetative_HCITS
   Vegetative_h2o [cytosol] + Vegetative_accoa [cytosol] + Vegetative_akg [cytosol] => Vegetative_h [cytosol] + Vegetative_coa [cytosol] + Vegetative_hcit [cytosol] + Vegetative_Av_4041

187. Vegetative_SERAT_b
   Vegetative_coa [cytosol] + Vegetative_acser [cytosol] => Vegetative_accoa [cytosol] + Vegetative_ser-L [cytosol] + Vegetative_Av_3953

188. Vegetative_SERAT_f
   Vegetative_accoa [cytosol] + Vegetative_ser-L [cytosol] => Vegetative_coa [cytosol] + Vegetative_acser [cytosol] + Vegetative_Av_1668

189. Vegetative_CYSS
   Vegetative_h2s [cytosol] + Vegetative_acser [cytosol] => Vegetative_h [cytosol] + Vegetative_ac [cytosol] + Vegetative_cys-L [cytosol] + Vegetative_Av_0452

190. Vegetative_CYSTA_f
   Vegetative_akg [cytosol] + Vegetative_cys-L [cytosol] => Vegetative_glu-L [cytosol] + Vegetative_mercppyr [cytosol] + Vegetative_Av_2127

191. Vegetative_PSERT_f
   Vegetative_glu-L [cytosol] + Vegetative_3php [cytosol] => Vegetative_akg [cytosol] + Vegetative_pser-L [cytosol] + Vegetative_Av_1171

192. Vegetative_PSERT_b
   Vegetative_akg [cytosol] + Vegetative_pser-L [cytosol] => Vegetative_glu-L [cytosol] + Vegetative_3php [cytosol] + Vegetative_Av_1171

193. Vegetative_GLUDy_f
   Vegetative_h2o [cytosol] + Vegetative_nadp [cytosol] + Vegetative_glu-L [cytosol] => Vegetative_h [cytosol] + Vegetative_nadph [cytosol] + Vegetative_akg [cytosol] + Vegetative_nh4 [cytosol] + Vegetative_Av_1204

194. Vegetative_GLUDy_b
   Vegetative_h [cytosol] + Vegetative_nadph [cytosol] + Vegetative_akg [cytosol] + Vegetative_nh4 [cytosol] => Vegetative_h2o [cytosol] + Vegetative_nadp [cytosol] + Vegetative_glu-L [cytosol] + Vegetative_Av_1204

195. Vegetative_GLUDy_f
   Vegetative_h2o [cytosol] + Vegetative_nadp [cytosol] + Vegetative_glu-L [cytosol] => Vegetative_h [cytosol] + Vegetative_nadph [cytosol] + Vegetative_akg [cytosol] + Vegetative_nh4 [cytosol] + Vegetative_Av_4115

196. Vegetative_GLUDy_b
   Vegetative_h [cytosol] + Vegetative_nadph [cytosol] + Vegetative_akg [cytosol] + Vegetative_nh4 [cytosol] => Vegetative_h2o [cytosol] + Vegetative_nadp [cytosol] + Vegetative_glu-L [cytosol] + Vegetative_Av_4115

197. Vegetative_GLNS
   Vegetative_atp [cytosol] + Vegetative_nh4 [cytosol] + Vegetative_glu-L [cytosol] => Vegetative_adp [cytosol] + Vegetative_h [cytosol] + Vegetative_pi [cytosol] + Vegetative_gln-L [cytosol] + Vegetative_Av_0147

198. Vegetative_NDPK6_b
   Vegetative_adp [cytosol] + Vegetative_dutp [cytosol] => Vegetative_atp [cytosol] + Vegetative_dudp [cytosol] + Vegetative_Av_3424

199. Vegetative_PPS
   Vegetative_atp [cytosol] + Vegetative_h2o [cytosol] + Vegetative_pyr [cytosol] => 2 Vegetative_h [cytosol] + Vegetative_pi [cytosol] + Vegetative_pep [cytosol] + Vegetative_amp [cytosol] + Vegetative_Av_4569

200. Vegetative_ADK1_f
   Vegetative_atp [cytosol] + Vegetative_amp [cytosol] => 2 Vegetative_adp [cytosol] + Vegetative_Av_2670

201. Vegetative_NDPK7_b
   Vegetative_adp [cytosol] + Vegetative_dctp [cytosol] => Vegetative_atp [cytosol] + Vegetative_dcdp [cytosol] + Vegetative_Av_3424

202. Vegetative_GLYCK
   Vegetative_atp [cytosol] + Vegetative_glyc-R [cytosol] => Vegetative_adp [cytosol] + Vegetative_h [cytosol] + Vegetative_3pg [cytosol] + Vegetative_Av_1031

203. Vegetative_PGCD
   Vegetative_nad [cytosol] + Vegetative_3pg [cytosol] => Vegetative_h [cytosol] + Vegetative_nadh [cytosol] + Vegetative_3php [cytosol] + Vegetative_Av_3759

204. Vegetative_PYK4
   Vegetative_h [cytosol] + Vegetative_pep [cytosol] + Vegetative_cdp [cytosol] => Vegetative_pyr [cytosol] + Vegetative_ctp [cytosol] + Vegetative_Av_1694

205. Vegetative_DASYN161
   Vegetative_h [cytosol] + Vegetative_ctp [cytosol] + Vegetative_pa161 [cytosol] => Vegetative_ppi [cytosol] + Vegetative_cdpdhdec9eg [cytosol] + Vegetative_Av_1818

206. Vegetative_PGSA161
   Vegetative_glyc3p [cytosol] + Vegetative_cdpdhdec9eg [cytosol] => Vegetative_h [cytosol] + Vegetative_cmp [cytosol] + Vegetative_pgp161 [cytosol] + Vegetative_Av_1643

207. Vegetative_NTD4
   Vegetative_h2o [cytosol] + Vegetative_cmp [cytosol] => Vegetative_pi [cytosol] + Vegetative_cytd [cytosol] + Vegetative_Av_3836

208. Vegetative_PPGK2r_f
   Vegetative_glc-B [cytosol] + Vegetative_pi [cytosol] => Vegetative_g6p-B [cytosol] + Vegetative_h2o [cytosol] + Vegetative_Av_4014

209. Vegetative_PGI2_f
   Vegetative_g6p-B [cytosol] => Vegetative_f6p [cytosol] + Vegetative_Av_3708

210. Vegetative_MAN6PI_b
   Vegetative_f6p [cytosol] => Vegetative_man6p [cytosol] + Vegetative_Av_1292

211. Vegetative_PMANM_b
   Vegetative_man6p [cytosol] => Vegetative_man1p [cytosol] + Vegetative_Av_0182

212. Vegetative_PMANM_f
   Vegetative_man1p [cytosol] => Vegetative_man6p [cytosol] + Vegetative_Av_0182

213. Vegetative_MAN6PI_f
   Vegetative_man6p [cytosol] => Vegetative_f6p [cytosol] + Vegetative_Av_1292

214. Vegetative_MAN6PI_b
   Vegetative_f6p [cytosol] => Vegetative_man6p [cytosol] + Vegetative_Av_1405

215. Vegetative_MAN6PI_f
   Vegetative_man6p [cytosol] => Vegetative_f6p [cytosol] + Vegetative_Av_1405

216. Vegetative_GF6PTA
   Vegetative_f6p [cytosol] + Vegetative_gln-L [cytosol] => Vegetative_gam6p [cytosol] + Vegetative_glu-L [cytosol] + Vegetative_Av_3485

217. Vegetative_ASPTA_b
   Vegetative_oaa [cytosol] + Vegetative_glu-L [cytosol] => Vegetative_akg [cytosol] + Vegetative_asp-L [cytosol] + Vegetative_Av_2127

218. Vegetative_GLMS
   2 Vegetative_h [cytosol] + Vegetative_akg [cytosol] + Vegetative_gln-L [cytosol] + 2 Vegetative_fdxr-2:2 [cytosol] => 2 Vegetative_glu-L [cytosol] + 2 Vegetative_fdxo-2:2 [cytosol] + Vegetative_Av_1294

219. Vegetative_PSI
   2 Vegetative_fdxo-2:2 [cytosol] + 2 Vegetative_pcrd [thylakoid lumen] + 2 Vegetative_photon [cytosol] => 2 Vegetative_fdxr-2:2 [cytosol] + 2 Vegetative_pcox [thylakoid lumen] + Vegetative_Av_2405 + Vegetative_Av_2406

220. Vegetative_FNOR_f
   Vegetative_h [cytosol] + Vegetative_nadp [cytosol] + 2 Vegetative_fdxr-2:2 [cytosol] => Vegetative_nadph [cytosol] + 2 Vegetative_fdxo-2:2 [cytosol] + Vegetative_Av_0568

221. Vegetative_PSI
   2 Vegetative_fdxo-2:2 [cytosol] + 2 Vegetative_pcrd [thylakoid lumen] + 2 Vegetative_photon [cytosol] => 2 Vegetative_fdxr-2:2 [cytosol] + 2 Vegetative_pcox [thylakoid lumen] + Vegetative_Av_2539

222. Vegetative_FNOR_f
   Vegetative_h [cytosol] + Vegetative_nadp [cytosol] + 2 Vegetative_fdxr-2:2 [cytosol] => Vegetative_nadph [cytosol] + 2 Vegetative_fdxo-2:2 [cytosol] + Vegetative_Av_0756

223. Vegetative_PSI_2
   2 Vegetative_fdxo-2:2 [cytosol] + 2 Vegetative_focytc6 [thylakoid lumen] + 2 Vegetative_photon [cytosol] => 2 Vegetative_fdxr-2:2 [cytosol] + 2 Vegetative_ficytc6 [thylakoid lumen] + Vegetative_Av_2405 + Vegetative_Av_2406

224. Vegetative_FNOR_f
   Vegetative_h [cytosol] + Vegetative_nadp [cytosol] + 2 Vegetative_fdxr-2:2 [cytosol] => Vegetative_nadph [cytosol] + 2 Vegetative_fdxo-2:2 [cytosol] + Vegetative_Av_0981

225. Vegetative_PSI_2
   2 Vegetative_fdxo-2:2 [cytosol] + 2 Vegetative_focytc6 [thylakoid lumen] + 2 Vegetative_photon [cytosol] => 2 Vegetative_fdxr-2:2 [cytosol] + 2 Vegetative_ficytc6 [thylakoid lumen] + Vegetative_Av_2539